A KEGG organism pathway
Organism: Yersinia pestis Antiqua (biovar Antiqua) (Prokaryotes > Bacteria > Enterobacteria > Yersinia)
The steps and any description are KEGG's general ones. This genome's genes are matched to them by orthology.

Reaction sequence 1
1) L-Valine <=> 3-Methyl-2-oxobutanoic acid. L-Valine + 2-Oxoglutarate <=> 3-Methyl-2-oxobutanoic acid + L-Glutamate (R01214, EC 2.6.1.42). Catalysed by branched-chain amino acid aminotransferase: YPA_0123.
2) 3-Methyl-2-oxobutanoic acid => 2-Dehydropantoate. 5,10-Methylenetetrahydrofolate + 3-Methyl-2-oxobutanoic acid + H2O <=> Tetrahydrofolate + 2-Dehydropantoate (R01226, EC 2.1.2.11). Catalysed by 3-methyl-2-oxobutanoate hydroxymethyltransferase: YPA_2902.
3) 2-Dehydropantoate <=> (R)-Pantoate. (R)-Pantoate + NADP+ <=> 2-Dehydropantoate + NADPH + H+ (R02472, EC 1.1.1.169). Catalysed by 2-dehydropantoate 2-reductase: YPA_2665.
4) New starting compound: L-Aspartate => beta-Alanine. L-Aspartate <=> beta-Alanine + CO2 (R00489, EC 4.1.1.11). Catalysed by aspartate 1-decarboxylase: YPA_2904.
5) (R)-Pantoate + beta-Alanine => Pantothenate. ATP + (R)-Pantoate + beta-Alanine <=> AMP + Diphosphate + Pantothenate (R02473, EC 6.3.2.1). Catalysed by pantoate--beta-alanine ligase: YPA_2903.

Reaction sequence 2
1) Pantothenate => D-4'-Phosphopantothenate. ATP + Pantothenate <=> ADP + D-4'-Phosphopantothenate (R03018, EC 2.7.1.33). Catalysed by type I pantothenate kinase: YPA_3427.
2) D-4'-Phosphopantothenate => (R)-4'-Phosphopantothenoyl-L-cysteine. CTP + D-4'-Phosphopantothenate + L-Cysteine <=> CMP + Diphosphate + (R)-4'-Phosphopantothenoyl-L-cysteine (R04231, EC 6.3.2.5). Catalysed by phosphopantothenoylcysteine decarboxylase / phosphopantothenate---cysteine ligase: YPA_3494.
3) (R)-4'-Phosphopantothenoyl-L-cysteine => Pantetheine 4'-phosphate. (R)-4'-Phosphopantothenoyl-L-cysteine <=> Pantetheine 4'-phosphate + CO2 (R03269, EC 4.1.1.36). Catalysed by phosphopantothenoylcysteine decarboxylase / phosphopantothenate---cysteine ligase: YPA_3494.
4) Pantetheine 4'-phosphate <=> Dephospho-CoA. ATP + Pantetheine 4'-phosphate <=> Diphosphate + Dephospho-CoA (R03035, EC 2.7.7.3). Catalysed by pantetheine-phosphate adenylyltransferase: YPA_3489.
5) Dephospho-CoA => CoA. ATP + Dephospho-CoA <=> ADP + CoA (R00130, EC 2.7.1.24). Catalysed by dephospho-CoA kinase: YPA_2931.

Further reactions
* Pantetheine 4'-phosphate <=> Dephospho-CoA. Dephospho-CoA + H2O <=> Pantetheine 4'-phosphate + AMP (R03036, EC 3.6.1.9). Catalysed by nucleoside triphosphate diphosphatase: YPA_2876.
* CoA + Apo-[acyl-carrier protein] => Acyl-carrier protein + Adenosine 3',5'-bisphosphate. CoA + Apo-[acyl-carrier protein] <=> Adenosine 3',5'-bisphosphate + Acyl-carrier protein (R01625, EC 2.7.8.7). Catalysed by holo-[acyl-carrier protein] synthase: YPA_2368; enterobactin synthetase component D / holo-[acyl-carrier protein] synthase: YPA_0876.
* Acyl-carrier protein => Pantetheine 4'-phosphate + Apo-[acyl-carrier protein]. Acyl-carrier protein + H2O <=> Pantetheine 4'-phosphate + Apo-[acyl-carrier protein] (R01623, EC 3.1.4.14). Catalysed by acyl carrier protein phosphodiesterase: YPA_2688.
* Pyruvate => (S)-2-Acetolactate. (S)-2-Acetolactate + CO2 <=> 2 Pyruvate (R00226, EC 2.2.1.6). Catalysed by acetolactate synthase I/II/III large subunit: YPA_0121, YPA_1642, YPA_3560; acetolactate synthase I/III small subunit: YPA_1643, YPA_3559; acetolactate synthase II small subunit: YPA_0122.
* (S)-2-Acetolactate => (R)-2,3-Dihydroxy-3-methylbutanoate. (R)-2,3-Dihydroxy-3-methylbutanoate + NADP+ <=> (S)-2-Acetolactate + NADPH + H+ (R04439, EC 1.1.1.86). Catalysed by ketol-acid reductoisomerase: YPA_0132.
* (R)-2,3-Dihydroxy-3-methylbutanoate => 3-Methyl-2-oxobutanoic acid. (R)-2,3-Dihydroxy-3-methylbutanoate <=> 3-Methyl-2-oxobutanoic acid + H2O (R04441, EC 4.2.1.9). Catalysed by dihydroxy-acid dehydratase: YPA_0124.
* Pantetheine => Pantetheine 4'-phosphate. ATP + Pantetheine <=> ADP + Pantetheine 4'-phosphate (R02971, EC 2.7.1.33). Catalysed by type I pantothenate kinase: YPA_3427.
* N-((R)-Pantothenoyl)-L-cysteine => (R)-4'-Phosphopantothenoyl-L-cysteine. ATP + N-((R)-Pantothenoyl)-L-cysteine <=> ADP + (R)-4'-Phosphopantothenoyl-L-cysteine (R04391, EC 2.7.1.33). Catalysed by type I pantothenate kinase: YPA_3427.

The pathway described above: Pantothenate and CoA biosynthesis - Yersinia pestis Antiqua (biovar Antiqua)
KEGG pathway ypa00770
Class: Metabolism > Metabolism of cofactors and vitamins

Modules complete in this genome
* Valine/isoleucine biosynthesis, pyruvate => valine / 2-oxobutanoate => isoleucine (M00019)
* Pantothenate biosynthesis, valine/L-aspartate => pantothenate (M00119)
* Coenzyme A biosynthesis, pantothenate => CoA (M00120)
